Flavin Biosynthesis (SMP0463308)

Organism: Bacteroides uniformis ATCC 8492
Category: Metabolite Pathway / Metabolic
Propagated by homology from SMP0001985

Description
The process of flavin biosynthesis starts with GTP being metabolized by interacting with 3 molecules of water through a GTP cyclohydrolase resulting in a release of formic acid, a pyrophosphate, two hydrog ions and 2,5-diamino-6-(5-phospho-D-ribosylamino)pyrimidin-4(3H)-one or 2,5-Diamino-6-hydroxy-4-(5-phosphoribosylamino)pyrimidine. Either of these compounds interacts with a water molecule and a hydrogen ion through a fused diaminohydroxyphosphoribosylaminopyrimidine deaminase / 5-amino-6-(5-phosphoribosylamino)uracil reductase resulting in an ammonium and 5-amino-6-(5-phospho-D-ribosylamino)uracil. This compound then interacts with a hydrogen ion through a NADPH dependent fused diaminohydroxyphosphoribosylaminopyrimidine deaminase / 5-amino-6-(5-phosphoribosylamino)uracil reductase resulting in the release of a NADP and a 5-amino-6-(5-phospho-D-ribitylamino)uracil. This compound then interacts with a water molecule through a 5-amino-6-(5-phospho-D-ribitylamino)uracil phosphatase resulting in a release of a phosphate, and a 5-amino-6-(D-ribitylamino)uracil. D-ribulose 5-phosphate interacts with a3,4-dihydroxy-2-butanone 4-phosphate synthase resulting in the release of formic acid, a hydrogen ion and 1-deoxy-L-glycero-tetrulose 4-phosphate. A 5-amino-6-(D-ribitylamino)uracil and 1-deoxy-L-glycero-tetrulose 4-phosphate interact through a 6,7-dimethyl-8-ribityllumazine synthase resulting in the release of 2 water molecules, a phosphate, a hydrogen ion and a 6,7-dimethyl-8-(1-D-ribityl)lumazine. The latter compound then interacts with a hydrogen ion through a riboflavin synthase resulting in the release of a riboflavin and a 5-amino-6-(d-ribitylamino)uracil. The riboflavin is then phosphorylated through an ATP dependent riboflavin kinase resulting in the release of a ADP, a hydrogen ion and a FLAVIN MONONUCLEOTIDE. The flavin mononucleotide interad with a hydrogen ion and an ATP through the riboflavin kinase resulting in the release of a pyrophosphate and Flavin Adenine dinucleotide. This compound is then exported into the periplasm through a FMN/FAD exporter.